# Ubiquinone and other terpenoid-quinone biosynthesis - Cycloclasticus sp. PY97N
KEGG pathway cyy00130
Organism: Cycloclasticus sp. PY97N (Prokaryotes > Bacteria > other Gammaproteobacteria > Cycloclasticus)
The steps and any description are KEGG's general ones. This genome's genes are matched to them by orthology.
Only part of this genome's gene assignments is listed here.
Class: Metabolism > Metabolism of cofactors and vitamins

Reactions:
  4-Hydroxybenzoate + all-trans-Polyprenyl diphosphate => 4-Hydroxy-3-polyprenylbenzoate. all-trans-Polyprenyl diphosphate + 4-Hydroxybenzoate <=> 4-Hydroxy-3-polyprenylbenzoate + Diphosphate (R05000, EC 2.5.1.39). Catalysed by 4-hydroxybenzoate polyprenyltransferase: ubiA (CPC19_03680).
  4-Hydroxy-3-polyprenylbenzoate => 2-Polyprenylphenol. 2-Polyprenylphenol + CO2 <=> 4-Hydroxy-3-polyprenylbenzoate (R04985, EC 4.1.1.98). Catalysed by 4-hydroxy-3-polyprenylbenzoate decarboxylase: CPC19_02375.
  2-Polyprenyl-6-methoxyphenol => 2-Methoxy-6-all-trans-polyprenyl-1,4-benzoquinol. 2-Polyprenyl-6-methoxyphenol + Oxygen <=> 2-Methoxy-6-all-trans-polyprenyl-1,4-benzoquinol + H2O (R12658, EC 1.14.13.-). Catalysed by 2-octaprenyl-6-methoxyphenol hydroxylase: ubiH (CPC19_03025).
  2-Polyprenyl-6-methoxyphenol + Oxygen <=> 2-Polyprenyl-6-methoxy-1,4-benzoquinone + H2O (R08773, EC 1.14.13.-). Catalysed by 2-octaprenyl-6-methoxyphenol hydroxylase: ubiH.
